One subsystem of Path2Models BMID000000141035, a genome-scale metabolic model of Helicobacter pylori ELS37: 1 reaction and 4 genes.
The model assigns no subsystems; reactions are grouped by the KEGG pathway of their KEGG reaction, so a group may be only a fragment of its pathway. Arrows are two-way because the pipeline did not curate directions.

- H(+) + malonyl-CoA(5-) + ADP + phosphate <=> acetyl-CoA(4-) + ATP + bicarbonate in the intracellular. Acetyl-CoA:carbon-dioxide ligase (ADP-forming) (EC 6.4.1.2), encoded by HPELS_01270 or HPELS_01275 or HPELS_01750 or HPELS_03785. KEGG R00742.

Subsystem: Tetracycline biosynthesis